# Non-homologous end-joining - Sphingomonas sp. CL5.1
KEGG pathway spcl03450
Organism: Sphingomonas sp. CL5.1 (Prokaryotes > Bacteria > Alphaproteobacteria > Sphingomonas)
Projected from a reference pathway through KEGG orthologs, so not all of it need apply to this organism.
Class: Genetic Information Processing > Replication and repair

[Genes]
  F9288_18505: Ku protein [K10979]
  ligD (F9288_18510): (Genbank) DNA ligase D [K01971; EC 6.5.1.1]
